B2M06 (sirno/niche_expansion_data): Valine, leucine and isoleucine degradation
Organism: an organism or community that the file does not name
7 reactions and 7 genes.
The model file names no subsystems; reactions are grouped by the subsystem or pathway that their identifiers have in BiGG, VMH, KEGG or MetaCyc, so a group may be only a fragment of its pathway.

reaction | equation | compartment | EC | gene rule | PMID
3-hydroxyacyl-CoA dehydratase (3-hydroxyisobutyryl-CoA) (mitochondria) | H2O + 2-Methylprop-2-enoyl-CoA -> (S)-3-Hydroxyisobutyryl-CoA | cytosol | 4.2.1.17 | - | -
2 Methylprop 2 enoyl CoA  2 Methylbut 2 enoyl CoA | H2O + Trans-2-Methylbut-2-enoyl-CoA <-> (S)-3-Hydroxy-2-methylbutyryl-CoA | cytosol | 4.2.1.17 | - | -
3 hydroxyacyl CoA dehydrogenase  2 Methylacetoacetyl CoA | NAD+ + (S)-3-Hydroxy-2-methylbutyryl-CoA <-> H+ + NADH + 2-Methyl-3-acetoacetyl-CoA | cytosol | 1.1.1.35 | SEED_fig_6666666_289159_peg_2857 | -
2-Methylacetyl-CoA thiolase | CoA + 2-Methyl-3-acetoacetyl-CoA -> Acetyl-CoA + Propanoyl-CoA | cytosol | 2.3.1.9 | SEED_fig_6666666_289159_peg_2856 | -
2-oxoisovalerate dehydrogenase (acylating; 4-methyl-2-oxopentaoate) | 4-Methyl-2-oxopentanoate + CoA + NAD+ -> CO2 + NADH + Isovaleryl-CoA | cytosol | 1.2.1.25 | SEED_fig_6666666_289159_peg_3295 or SEED_fig_6666666_289159_peg_3331 or (SEED_fig_6666666_289159_peg_3295 and SEED_fig_6666666_289159_peg_526) or (SEED_fig_6666666_289159_peg_3295 and SEED_fig_6666666_289159_peg_3440 and SEED_fig_6666666_289159_peg_998) | -
2-oxoisovalerate dehydrogenase (acylating; 3-methyl-2-oxobutanoate) | 3-Methyl-2-oxobutanoate + CoA + NAD+ -> CO2 + NADH + Isobutyryl-CoA | cytosol | 1.2.1.25 | SEED_fig_6666666_289159_peg_3295 or SEED_fig_6666666_289159_peg_3331 or (SEED_fig_6666666_289159_peg_3295 and SEED_fig_6666666_289159_peg_526) or (SEED_fig_6666666_289159_peg_3295 and SEED_fig_6666666_289159_peg_3440 and SEED_fig_6666666_289159_peg_998) | -
2-oxoisovalerate dehydrogenase (acylating; 3-methyl-2-oxopentanoate) | (S)-3-Methyl-2-oxopentanoate + CoA + NAD+ -> CO2 + NADH + 2-Methylbutanoyl-CoA | cytosol | 1.2.1.25 | SEED_fig_6666666_289159_peg_3295 or SEED_fig_6666666_289159_peg_3331 or (SEED_fig_6666666_289159_peg_3295 and SEED_fig_6666666_289159_peg_526) or (SEED_fig_6666666_289159_peg_3295 and SEED_fig_6666666_289159_peg_3440 and SEED_fig_6666666_289159_peg_998) | -

Genes: SEED_fig_6666666_289159_peg_2857, SEED_fig_6666666_289159_peg_2856, SEED_fig_6666666_289159_peg_3295, SEED_fig_6666666_289159_peg_3331, SEED_fig_6666666_289159_peg_526, SEED_fig_6666666_289159_peg_3440, SEED_fig_6666666_289159_peg_998